ecoli_k12-draft (kshitijtandon/fisabio-gapseq-workshop): L-threonine biosynthesis
Organism: an organism or community that the file does not name
3 reactions and 2 genes.

1. ATP:L-homoserine O-phosphotransferase (rxn01300_c0), EC 2.7.1.39
   ATP + L-Homoserine → H+ + ADP + O-Phospho-L-homoserine  (cytosol)
   Genes: NP_414544.1

2. O-phospho-L-homoserine phosphate-lyase (adding water;L-threonine-forming) (rxn01069_c0), EC 4.2.3.1
   H2O + O-Phospho-L-homoserine ⇌ Phosphate + L-Threonine  (cytosol)
   Genes: NP_414545.1

3. O-Phospho-4-hydroxy-L-threonine phospho-lyase (adding water) (rxn03446_c0), EC 4.2.3.1
   H2O + 4-(Phosphonooxy)-threonine ⇌ Phosphate + 4-Hydroxy-L-threonine  (cytosol)
   Genes: NP_414545.1